Cardiolipin Biosynthesis CL(10:0/19:0/24:0/i-24:0) (SMP0600776)

Organism: Rattus norvegicus
Category: Metabolite Pathway / Metabolic
Propagated by homology from SMP0178915

Description
Cardiolipin (CL) is an important component of the inner mitochondrial membrane where it constitutes about 20% of the total lipid composition. It is essential for the optimal function of numerous enzymes that are involved in mitochondrial energy metabolism (Wikipedia). Cardiolipin biosynthesis occurs mainly in the mitochondria, but there also exists an alternative synthesis route for CDP-diacylglycerol that takes place in the endoplasmic reticulum. This second route may supplement this pathway. All membrane-localized enzymes are coloured dark green in the image. First, dihydroxyacetone phosphate (or glycerone phosphate) from glycolysis is used by the cytosolic enzyme glycerol-3-phosphate dehydrogenase [NAD(+)] to synthesize sn-glycerol 3-phosphate. Second, the mitochondrial outer membrane enzyme glycerol-3-phosphate acyltransferase esterifies an acyl-group to the sn-1 position of sn-glycerol 3-phosphate to form 1-acyl-sn-glycerol 3-phosphate (lysophosphatidic acid or LPA). Third, the enzyme 1-acyl-sn-glycerol-3-phosphate acyltransferase converts LPA into phosphatidic acid (PA or 1,2-diacyl-sn-glycerol 3-phosphate) by esterifying an acyl-group to the sn-2 position of the glycerol backbone. PA is then transferred to the inner mitochondrial membrane to continue cardiolipin synthesis. Fourth, magnesium-dependent phosphatidate cytidylyltransferase catalyzes the conversion of PA into CDP-diacylglycerol. Fifth, CDP-diacylglycerol--glycerol-3-phosphate 3-phosphatidyltransferase synthesizes phosphatidylglycerophosphate (PGP). Sixth, phosphatidylglycerophosphatase and protein-tyrosine phosphatase dephosphorylates PGP to form phosphatidylglycerol (PG). Last, cardiolipin synthase catalyzes the synthesis of cardiolipin by transferring a phosphatidyl group from a second CDP-diacylglycerol to PG. It requires a divalent metal cation cofactor.

References
PMID 15057822, PMID 22673903, PMID 15489334, PMID 15632090